Model Exported from COBRA Toolbox (hongzhonglu/yeast_GEM_multi_omics_analysis): Arginine and proline metabolism
Organism: Saccharomyces cerevisiae S288C
25 reactions and 14 genes.

reaction | equation | compartment | EC | gene rule | PMID
r_0145: adenosylmethionine decarboxylase | H+ + S-adenosyl-L-methionine => CO2 + S-adenosylmethioninamine | cytoplasm | - | SPE2 [YOL052C] | -
r_1001: spermidine synthase | putrescine + S-adenosylmethioninamine => 5'-S-methyl-5'-thioadenosine + H+ + spermidine | cytoplasm | - | SPE3 [YPR069C] | -
r_0331: deoxyhypusine synthase, cytosolic/mitochondrial | H2O + spermidine + ubiquinone-6 => 4-aminobutanal + trimethylenediamine + ubiquinol-6 | cytoplasm | - | DYS1 [YHR068W] | -
r_4292: 4-Aminobutyraldehyde:NAD+ oxidoreductase | 4-aminobutanal + H2O + NADP(+) <=> gamma-aminobutyrate + 2 H+ + NADPH | cytoplasm | - | HFD1 [YMR110C] | -
r_4293: 4-aminobutanal:NAD+ 1-oxidoreductase; 4-aminobutyraldehyde:NAD+ oxidoreductase | 4-aminobutanal + H2O + NAD => gamma-aminobutyrate + 2 H+ + NADH | cytoplasm | - | HFD1 [YMR110C] | -
r_1002: spermine synthase | S-adenosylmethioninamine + spermidine => 5'-S-methyl-5'-thioadenosine + H+ + spermine | cytoplasm | - | SPE4 [YLR146C] | -
r_0937: poylamine oxidase | H2O + oxygen + spermine => 3-aminopropanal + hydrogen peroxide + spermidine | cytoplasm | - | FMS1 [YMR020W] | -
r_2050: spermidine acetyltransferase | acetyl-CoA + spermidine => CoA + H+ + N(1)-acetylspermidine | cytoplasm | - | - | -
r_1739: diamine transaminase | acetyl-CoA + spermine => CoA + H+ + N(1)-acetylspermine | cytoplasm | - | PAA1 [YDR071C] | -
r_0672: L-1-pyrroline-3-hydroxy-5-carboxylate dehydrogenase | 1-pyrroline-3-hydroxy-5-carboxylic acid + 2 H2O + NAD <=> erythro-4-hydroxy-L-glutamic acid + H+ + NADH | cytoplasm | - | PUT2 [YHR037W] | -
r_0673: L-4-hydroxyglutamate semialdehyde dehydrogenase | H2O + L-4-hydroxyglutamic semialdehyde + NAD <=> erythro-4-hydroxy-L-glutamic acid + 2 H+ + NADH | cytoplasm | - | PUT2 [YHR037W] | -
r_0681: L-erythro-4-hydroxyglutamate:2-oxoglutarate aminotransferase | 2-oxoglutarate + erythro-4-hydroxy-L-glutamic acid => 4-hydroxy-2-oxoglutarate + L-glutamate | cytoplasm | - | AAT2 [YLR027C] | -
r_0468: glutamate 5-kinase | ATP + L-glutamate => ADP + L-gamma-glutamyl phosphate | cytoplasm | - | PRO1 [YDR300C] | -
r_0473: glutamate-5-semialdehyde dehydrogenase | H+ + L-gamma-glutamyl phosphate + NADPH => L-glutamic 5-semialdehyde + NADP(+) + phosphate | cytoplasm | - | PRO2 [YOR323C] | -
r_1887: L-glutamate 5-semialdehyde dehydratase | L-glutamic 5-semialdehyde <=> 1-pyrroline-5-carboxylate + H+ + H2O | cytoplasm | - | - | -
r_0957: pyrroline-5-carboxylate reductase | 1-pyrroline-5-carboxylate + 2 H+ + NADPH => L-proline + NADP(+) | cytoplasm | - | PRO3 [YER023W] | -
r_0683: L-erythro-4-hydroxyglutamate:2-oxoglutarate aminotransferase | 2-oxoglutarate + erythro-4-hydroxy-L-glutamic acid => 4-hydroxy-2-oxoglutarate + L-glutamate | cytoplasm | - | AAT2 [YLR027C] | -
r_0817: ornithine decarboxylase | H+ + ornithine => CO2 + putrescine | cytoplasm | - | SPE1 [YKL184W] | -
r_0819: ornithine transaminase | 2-oxoglutarate + ornithine => L-glutamate + L-glutamic 5-semialdehyde | cytoplasm | - | CAR2 [YLR438W] | -
r_1871: L-1-pyrroline-3-hydroxy-5-carboxylate spontaneous conversion to L-4-hydroxyglutamate semialdehyde | 1-pyrroline-3-hydroxy-5-carboxylic acid + H+ + H2O => L-4-hydroxyglutamic semialdehyde | cytoplasm | - | - | -
r_4302: N4-Acetylaminobutanal:NAD+ oxidoreductase | H2O + NAD + N4-Acetylaminobutanal <=> 2 H+ + NADH + 4-Acetamidobutanoate | cytoplasm | - | HFD1 [YMR110C] | -
r_4363: R07420 | N-phosphocreatine => phosphate + creatinine | cytoplasm | - | - | -
r_4366: ATP:L-arginine Nomega-phosphotransferase | ADP + H+ + N(omega)-phospho-L-arginine <=> ATP + L-arginine | cytoplasm | - | - | -
r_0687: L-hydroxyproline reductase (NADP) | 1-pyrroline-3-hydroxy-5-carboxylic acid + 2 H+ + NADPH => NADP(+) + trans-4-hydroxy-L-proline | cytoplasm | - | PRO3 [YER023W] | -
r_4760: trans-4-hydroxy-L-proline dehydrogenase | NAD + trans-4-hydroxy-L-proline <=> 1-pyrroline-3-hydroxy-5-carboxylic acid + 2 H+ + NADH | cytoplasm | - | PRO3 [YER023W] | -